One subsystem of iPfu, Genome-scale metabolic model of Pyrococcus furiosus Strain DSM 3638 (zhanglab/GEM-iPfu), a genome-scale metabolic model of an organism or community that the file does not name: 24 reactions and 18 genes.

- 2-Oxoglutarate (Akg) + L-Leucine (Leu-L) ⇌ L-Glutamic acid (Glu-L) + 4-Methyl-2-oxopentanoate in the cytosol. L-Leucine:2-oxoglutarate aminotransferase (BcAT) (EC 2.6.1.-), encoded by PF0121. PMID 24687296.
- 2-Oxoglutarate (Akg) + L-Valine (Val-L) ⇌ L-Glutamic acid (Glu-L) + 2-Oxoisovalerate (OxoIV) in the cytosol. L-Valine:2-oxoglutarate aminotransferase (BcAT), encoded by PF0121. PMID 24687296.
- 2-Oxoglutarate (Akg) + L-Isoleucine (Ile-L) ⇌ L-Glutamic acid (Glu-L) + (S)-3-Methyl-2-oxopentanoate (OxoIC) in the cytosol. L-Isoleucine:2-oxoglutarate aminotransferase (BcAT) (EC 2.6.1.-), encoded by PF0121. PMID 24687296.
- 2-Oxoglutarate (Akg) + L-Methionine (Met-L) ⇌ L-Glutamic acid (Glu-L) + 4-Methylthio-2-oxobutanoic acid in the cytosol. L-Methionine:2-oxoglutarate aminotransferase (BcAT) (EC 2.6.1.-), encoded by PF0121. PMID 24687296.
- ATP + L-Isoleucine (Ile-L) + tRNA(Ile) ⇌ Diphosphate + AMP + L-Isoleucyl-tRNA(Ile) in the cytosol. L-Isoleucine:tRNA(Ile) ligase (AMP-forming) (EC 6.1.1.5), encoded by PF1096.
- ATP + L-Leucine (Leu-L) + tRNA(Leu) ⇌ Diphosphate + AMP + L-Leucyl-tRNA(Leu) in the cytosol. L-Leucine:tRNA(Leu) ligase (AMP-forming) (EC 6.1.1.4), encoded by PF0890.
- ATP + L-Valine (Val-L) + tRNA(Val) ⇌ Diphosphate + AMP + L-Valyl-tRNA(Val) in the cytosol. L-Valine:tRNAVal ligase (AMP-forming) (EC 6.1.1.9), encoded by PF0290.
- D-Citramalate ⇌ H2O + Citraconic acid in the cytosol. (R)-2-Methylmalate hydro-lyase (2-methylmaleate-forming) (EC 4.2.1.35), encoded by (PF1680 and PF1679) or (PF0939 and PF0938). PMID 17767731, 17449626. "another potential enzyme is PF1142. Here only keep the genes based on Literature."
- 3-Carboxy-3-hydroxy-4-methylpentanoate ⇌ H2O + 2-Isopropylmaleate in the cytosol. 2-Isopropylmalate hydrolyase (LeuC) (EC 4.2.1.33), encoded by (PF1680 and PF1679) or (PF0939 and PF0938). PMID 17767731, 17449626. "psammotate from iMAC868 annotated this reaction with the gene PF1142. But changed gene-associations based on the literature."
- (2R,3S)-3-Isopropylmalate ⇌ H2O + 2-Isopropylmaleate in the cytosol. 3-Isopropylmalate hydrolyase (LeuD) (EC 4.2.1.33), encoded by (PF1680 and PF1679) or (PF0939 and PF0938). PMID 17767731, 17449626.
- NAD + (2R,3S)-3-Isopropylmalate ⇌ NADH + Proton (H+) + (2S)-2-Isopropyl-3-oxosuccinate in the cytosol. (2R,3S)-3-isopropylmalate:NAD+ oxidoreductase (EC 1.1.1.85), encoded by PF0940. PMID 15845397. "the ortholog gene in P. horikoshii (PH1722) encodes a bifunctional isocitrate-homoisocitrate dehydrogenase (ec 1.1.1.286), supported by pmid:15845397, which have 0.37 similarity for PF0940. But PF0940 is annotated as the mono function of ec 1.1.1.85."
- NADP + (R)-2,3-Dihydroxy-3-methylbutanoate ⇌ NADPH + Proton (H+) + 3-Hydroxy-3-methyl-2-oxobutanoic acid in the cytosol. (R)-2,3-Dihydroxy-3-methylbutanoate:NADP+ oxidoreductase (isomerizing) (EC 1.1.1.86), encoded by PF0936.
- NADP + (R)-2,3-Dihydroxy-3-methylpentanoate ⇌ NADPH + Proton (H+) + (R)-3-Hydroxy-3-methyl-2-oxopentanoate in the cytosol. (R)-2,3-Dihydroxy-3-methylpentanoate:NADP+ oxidoreductase (isomerizing) (EC 1.1.1.86), encoded by PF0936.
- (S)-2-Aceto-2-hydroxybutanoate ⇌ (R)-3-Hydroxy-3-methyl-2-oxopentanoate in the cytosol. (S)-2-Aceto-2-hydroxybutanoate:NADP+ oxidoreductase (isomerizing) (EC 1.1.1.86, 5.4.99.3), encoded by PF0936.
- (S)-2-Acetolactate ⇌ 3-Hydroxy-3-methyl-2-oxobutanoic acid in the cytosol. (S)-2-Acetolactate methylmutase (EC 1.1.1.86, 5.4.99.3), encoded by PF0936.
- (R)-2,3-Dihydroxy-3-methylbutanoate → H2O + 2-Oxoisovalerate (OxoIV) in the cytosol. (R)-2,3-Dihydroxy-3-methylbutanoate hydro-lyase (EC 4.2.1.9), encoded by PF0942.
- (R)-2,3-Dihydroxy-3-methylpentanoate → H2O + (S)-3-Methyl-2-oxopentanoate (OxoIC) in the cytosol. (R)-2,3-Dihydroxy-3-methylpentanoate hydro-lyase (EC 4.2.1.9), encoded by PF0942.
- Pyruvate (Pyr) + 2-Oxobutanoate → CO2 + (S)-2-Aceto-2-hydroxybutanoate in the cytosol. pyruvate:2-oxobutanoate acetaldehydetransferase (decarboxylating) (EC 2.2.1.6), encoded by PF0935. "TPP-dependent enzymatic reaction (R00014+R04673)"
- ADP + Phosphate + Isobutyryl-CoA (ibcoa) → ATP + Coenzyme A (CoA) + 2-Methylpropanoate in the cytosol. ADP-dependent isobutyrate CoA synthetase (ACS1-A, ACS5-A) (EC 6.2.1.13), encoded by PF1837 and (PF1838 or PF1540). PMID 24669200.
- Phosphate + GDP + Isobutyryl-CoA (ibcoa) → Coenzyme A (CoA) + GTP + 2-Methylpropanoate in the cytosol. GDP-dependent isobutyrate CoA synthetase (ACS1-G, ACS5-G) (EC 6.2.1.13), encoded by PF1787 and (PF1838 or PF1540). PMID 24669200.
- ADP + Phosphate + Isovaleryl-CoA (IvCoA) → ATP + Coenzyme A (CoA) + Isovalerate in the cytosol. ADP-dependent Isovalerate:CoA synthetase (ACS2-A, ACS5-A) (EC 6.2.1.13), encoded by PF1837 and (PF1838 or PF0532). PMID 24669200.
- Phosphate + GDP + Isovaleryl-CoA (IvCoA) → Coenzyme A (CoA) + GTP + Isovalerate in the cytosol. GDP-dependent Isovalerate:CoA synthetase (ACS2-G, ACS3-G, ACS5-G) (EC 6.2.1.13), encoded by PF1787 and (PF1838 or PF0233 or PF0532). PMID 24669200.
- ADP + Phosphate + (S)-2-Methylbutanoyl-CoA (mbcoa) → ATP + Coenzyme A (CoA) + 2-Methylbutyrate in the cytosol. ADP-dependent 2-Methylbutyrate:CoA synthetase (ACS2-A, ACS5-A) (EC 6.2.1.13), encoded by PF1837 and (PF1838 or PF0532). PMID 24669200.
- Phosphate + GDP + (S)-2-Methylbutanoyl-CoA (mbcoa) → Coenzyme A (CoA) + GTP + 2-Methylbutyrate in the cytosol. GDP-dependent 2-Methylbutyrate:CoA synthetase (ACS2-G, ACS5-G) (EC 6.2.1.13), encoded by PF1787 and (PF1838 or PF0532). PMID 24669200.

Genes: PF0121, PF1096, PF0890, PF0290, PF1680, PF1679, PF0939, PF0938, PF0940, PF0936, PF0942, PF0935, PF1837, PF1838, PF1540, PF1787, PF0532, PF0233

Subsystem: "Branch-chain amino acids metabolism, Valine, leucine and isoleucine metabolism"